Chloroalkane and chloroalkene degradation in Lactobacillus gallinarum
Subsystem of Lactobacillus gallinarum strain An119 (Tjmoutinho/Lactobacillus), a genome-scale metabolic model of Lactobacillus gallinarum. It holds 3 reactions and 2 genes.
The model file names no subsystems; reactions are grouped by the subsystem or pathway that their identifiers have in BiGG, VMH, KEGG or MetaCyc, so a group may be only a fragment of its pathway.

1. trans-3-Chloro-2-propene-1-ol:NAD+ oxidoreductase (rxn14054_c), EC 1.1.1.1
   NAD + trans-3-Chloro-2-propene-1-ol <=> NADH + H+ + 3-Chloroallyl aldehyde  (cytosol)
   Genes: 52242_._6_._peg_._1304

2. cis-3-Chloro-2-propene-1-ol:NAD+ oxidoreductase (rxn14089_c), EC 1.1.1.1
   NAD + cis-3-Chloro-2-propene-1-ol <=> NADH + H+ + cis-3-Chloroallyl aldehyde  (cytosol)
   Genes: 52242_._6_._peg_._1304

3. dichloromethane chloride-lyase (adding H2O; chloride-hydrolysing; formaldehyde-forming) (rxn00428_c), EC 4.5.1.3
   H2O + Dichloromethane <=> Formaldehyde + 2 H+ + 2 Cl-  (cytosol)
   Genes: 52242_._6_._peg_._107